Alternate Carbon and Nitrogen source, Amines and Polyamines Metabolism in an organism or community that the file does not name
Subsystem of lane122s000601_bin.2.o (franciscozorrilla/soil_auxo), a genome-scale metabolic model of an organism or community that the file does not name. It holds 3 reactions.
The model file names no subsystems; reactions are grouped by the subsystem or pathway that their identifiers have in BiGG, VMH, KEGG or MetaCyc, so a group may be only a fragment of its pathway.

1. Glycine betaine demethylase
   Glycine betaine + H2O + O2 → N,N-Dimethylglycine + Formaldehyde + Hydrogen peroxide  (cytosol)

2. Dimethylglycine dehydrogenase
   N,N-Dimethylglycine + H2O + NAD+ ⇌ Formaldehyde + H+ + NADH + Sarcosine  (cytosol)

3. Putrescine Transaminase  pyruvate
   Putrescine + Pyruvate → 4-Aminobutanal + L-Alanine  (cytosol)